# Cardiolipin Biosynthesis CL(18:2(9Z,12Z)/18:1(9Z)/22:6(4Z,7Z,10Z,13Z,16Z,19Z)/20:4(5Z,8Z,11Z,14Z)) (SMP0657464)

Organism: Rattus norvegicus
Category: Metabolite Pathway / Metabolic

## Summary
Cardiolipin (CL) is an important component of the inner mitochondrial membrane where it constitutes about 20% of the total lipid composition. It is essential for the optimal function of numerous enzymes that are involved in mitochondrial energy metabolism (Wikipedia). Cardiolipin biosynthesis occurs mainly in the mitochondria, but there also exists an alternative synthesis route for CDP-diacylglycerol that takes place in the endoplasmic reticulum. This second route may supplement this pathway. All membrane-localized enzymes are coloured dark green in the image. First, dihydroxyacetone phosphate (or glycerone phosphate) from glycolysis is used by the cytosolic enzyme glycerol-3-phosphate dehydrogenase [NAD(+)] to synthesize sn-glycerol 3-phosphate. Second, the mitochondrial outer membrane enzyme glycerol-3-phosphate acyltransferase esterifies an acyl-group to the sn-1 position of sn-glycerol 3-phosphate to form 1-acyl-sn-glycerol 3-phosphate (lysophosphatidic acid or LPA). Third, the enzyme 1-acyl-sn-glycerol-3-phosphate acyltransferase converts LPA into phosphatidic acid (PA or 1,2-diacyl-sn-glycerol 3-phosphate) by esterifying an acyl-group to the sn-2 position of the glycerol backbone. PA is then transferred to the inner mitochondrial membrane to continue cardiolipin synthesis. Fourth, magnesium-dependent phosphatidate cytidylyltransferase catalyzes the conversion of PA into CDP-diacylglycerol. Fifth, CDP-diacylglycerol--glycerol-3-phosphate 3-phosphatidyltransferase synthesizes phosphatidylglycerophosphate (PGP). Sixth, phosphatidylglycerophosphatase and protein-tyrosine phosphatase dephosphorylates PGP to form phosphatidylglycerol (PG). Last, cardiolipin synthase catalyzes the synthesis of cardiolipin by transferring a phosphatidyl group from a second CDP-diacylglycerol to PG. It requires a divalent metal cation cofactor.

## References
PMID 15057822, PMID 22673903, PMID 15489334, PMID 15632090